Citric acid cycle in Enterococcus faecalis SF24396
Subsystem of AGORA2 Enterococcus faecalis SF24396, a genome-scale metabolic model of Enterococcus faecalis SF24396, version 2.01. It holds 4 reactions and 6 genes.

1. Citrate Lyase (CITL), EC 4.1.3.6
   Citrate -> Acetate + Oxaloacetate  (cytosol)
   Genes: UMO_RS03435 or UMO_RS03430 or UMO_RS03440

2. Malate Dehydrogenase (MDH), EC 1.1.1.299, 1.1.1.37
   L-malate + Nicotinamide adenine dinucleotide <-> proton + Nicotinamide adenine dinucleotide - reduced + Oxaloacetate  (cytosol)
   Genes: 1158665.3.270_38.peg or 1158665.3.533_38.peg

3. fumarate reductase (FRD7), EC 1.3.99.1
   Fumarate + Ubiquinol-8 -> Ubiquinone-8 + Succinate  (cytosol)

4. succinate dehydrogenase (SUCD1), EC 1.3.5.2
   Flavin adenine dinucleotide oxidized + Succinate <-> Flavin adenine dinucleotide reduced + Fumarate  (cytosol)
   Genes: UMO_RS13875

Genes: UMO_RS03435, UMO_RS03430, UMO_RS03440, 1158665.3.270_38.peg, 1158665.3.533_38.peg, UMO_RS13875